One subsystem of B. uniformis H1 (complicatedZ/CGP), a genome-scale metabolic model of an organism or community that the file does not name: 7 reactions and 9 genes.
The model file names no subsystems; reactions are grouped by the subsystem or pathway that their identifiers have in BiGG, VMH, KEGG or MetaCyc, so a group may be only a fragment of its pathway.

- H+ + D-methylmalonyl-CoA -> CO2 + Propionyl-CoA in the cytosol. (S)-methylmalonyl-CoA carboxy-lyase (propanoyl-CoA-forming) (EC 4.1.1.41, 4.1.1.94, 7.2.4.3), encoded by FBJFAGJM_00786 or FBJFAGJM_03653 or FBJFAGJM_00789.
- CoA + 2-Oxobutyrate <-> Formate + Propionyl-CoA in the cytosol. propanoyl-CoA:formate C-propanoyltransferase (EC 2.3.1.-, 2.3.1.54), encoded by FBJFAGJM_02176.
- Phosphate + Propionyl-CoA <-> CoA + Propionyl phosphate in the cytosol. propanoyl-CoA:phosphate propanoyltransferase (EC 2.3.1.-, 2.3.1.222, 2.3.1.8), encoded by FBJFAGJM_02993.
- Glycerone-phosphate -> Phosphate + 2-Oxopropanal in the cytosol. glycerone-phosphate phosphate-lyase (methylglyoxal-forming) (EC 4.2.3.3), encoded by FBJFAGJM_02552.
- NADPH + H+ + 2-Oxopropanal <-> NADP + Acetol in the cytosol. aldose reductase (methylglyoxal) (EC 1.1.1.-), encoded by FBJFAGJM_00802.
- CoA + Propionyladenylate -> AMP + H+ + Propionyl-CoA in the cytosol. Propionyladenylate:CoA propionyltransferase (EC 6.2.1.1, 6.2.1.17), encoded by FBJFAGJM_02954.
- NAD + 1,2-Propanediol <-> NADH + H+ + L-Lactaldehyde in the cytosol. Propane-1,2-diol:NAD+ oxidoreductase (EC 1.1.1.77), encoded by FBJFAGJM_02940.

Subsystem: Propanoate metabolism